Drug metabolism in Pediococcus pentosaceus ATCC 25745
Subsystem of AGORA2 Pediococcus pentosaceus ATCC 25745, a genome-scale metabolic model of Pediococcus pentosaceus ATCC 25745, version 2.01. It holds 4 reactions and 2 genes.
Reactions are grouped by the subsystem they have in other AGORA2 strains.

1. Chloramphenicol Microbiota nitroreduction (CAP_NR)
   Chloramphenicol + H+ + NADPH ⇌ H2O + NADP+ + Nitrosochloramphenicol  (cytoplasm)
   Genes: 278197.12.1684.peg

2. Clonazepam Microbiota nitroreduction (CZP_NR)
   Clonazepam + 3 H+ + 3 NADPH ⇌ 7-Aminoclonazepam + 2 H2O + 3 NADP+  (cytoplasm)
   Genes: 278197.12.1684.peg

3. Cytosine Deaminase (5-Fluorocytosine) (FCSND)
   5-Fluorocytosine + H2O + H+ → 5-Fluorouracil + Ammonium  (cytoplasm)
   Genes: 278197.12.233.peg

4. Nitrazepam Microbiota nitroreduction (NZP_NR)
   3 H+ + 3 NADPH + Nitrazepam, Benzalin, Neozepam ⇌ 7-Amino Nitrozepam + 2 H2O + 3 NADP+  (cytoplasm)
   Genes: 278197.12.1684.peg

Genes: 278197.12.1684.peg, 278197.12.233.peg